A KEGG organism pathway
Organism: Mycoplasma bradburyae (Prokaryotes > Bacteria > Mycoplasmatota > Mycoplasma)
Genes are placed on KEGG's reference pathway by orthology. The organism may not use every step.

[Reaction sequence 1]
Step 1: Glycerone phosphate <=> D-Glyceraldehyde 3-phosphate. D-Glyceraldehyde 3-phosphate <=> Glycerone phosphate (R01015, EC 5.3.1.1). Catalysed by triosephosphate isomerase (TIM): tpiA (NMG68_00745).
Step 2: D-Glyceraldehyde 3-phosphate <=> 3-Phospho-D-glyceroyl phosphate. D-Glyceraldehyde 3-phosphate + Orthophosphate + NAD+ <=> 3-Phospho-D-glyceroyl phosphate + NADH + H+ (R01061, EC 1.2.1.12). Catalysed by glyceraldehyde 3-phosphate dehydrogenase (phosphorylating): gap (NMG68_01465).
Step 3: 3-Phospho-D-glyceroyl phosphate <=> 3-Phospho-D-glycerate. ATP + 3-Phospho-D-glycerate <=> ADP + 3-Phospho-D-glyceroyl phosphate (R01512, EC 2.7.2.3). Catalysed by phosphoglycerate kinase: NMG68_01470.
Step 4: 3-Phospho-D-glycerate <=> 2-Phospho-D-glycerate. 2-Phospho-D-glycerate <=> 3-Phospho-D-glycerate (R01518, EC 5.4.2.12). Catalysed by 2,3-bisphosphoglycerate-independent phosphoglycerate mutase: gpmI (NMG68_00750).
Step 5: 2-Phospho-D-glycerate <=> Phosphoenolpyruvate. 2-Phospho-D-glycerate <=> Phosphoenolpyruvate + H2O (R00658, EC 4.2.1.11). Catalysed by enolase 1/2/3: eno (NMG68_02555).
Step 6: Phosphoenolpyruvate => Pyruvate. ATP + Pyruvate <=> ADP + Phosphoenolpyruvate (R00200, EC 2.7.1.40). Catalysed by pyruvate kinase: pyk (NMG68_02420).

[Reaction sequence 2]
Step 1: Acetyl-CoA <=> Acetyl phosphate. Acetyl-CoA + Orthophosphate <=> CoA + Acetyl phosphate (R00230, EC 2.3.1.8). Catalysed by phosphate acetyltransferase: pta (NMG68_03120).
Step 2: Acetyl phosphate <=> Acetate. ATP + Acetate <=> ADP + Acetyl phosphate (R00315, EC 2.7.2.1). Catalysed by acetate kinase: NMG68_02460.

[Reaction sequence 3 (genes listed for only part of it)]
Step 1: alpha-D-Glucose => alpha-D-Glucose 6-phosphate. Reaction R01786 or R02189 or R09085. No gene is listed for this step.
Step 2: alpha-D-Glucose 6-phosphate <=> D-Fructose 6-phosphate (R13199, EC 5.3.1.9). Catalysed by glucose-6-phosphate isomerase: NMG68_03200.
Step 3: D-Fructose 6-phosphate => D-Fructose 1,6-bisphosphate. ATP + D-Fructose 6-phosphate <=> ADP + D-Fructose 1,6-bisphosphate (R00756, EC 2.7.1.11). Catalysed by 6-phosphofructokinase 1: NMG68_02425.
Step 4: D-Fructose 1,6-bisphosphate <=> Glycerone phosphate + D-Glyceraldehyde 3-phosphate (R01068, EC 4.1.2.13). Catalysed by fructose-bisphosphate aldolase, class II: fba (NMG68_03615).
Step 5: Glycerone phosphate <=> D-Glyceraldehyde 3-phosphate. Reaction R01015 (tpiA), as in step 1 of reaction sequence 1.
Step 6: D-Glyceraldehyde 3-phosphate <=> 3-Phospho-D-glyceroyl phosphate. Reaction R01061 (gap), as in step 2 of reaction sequence 1.
Step 7: 3-Phospho-D-glyceroyl phosphate <=> 3-Phospho-D-glycerate. Reaction R01512 (NMG68_01470), as in step 3 of reaction sequence 1.
Step 8: 3-Phospho-D-glycerate <=> 2-Phospho-D-glycerate. Reaction R01518 (gpmI), as in step 4 of reaction sequence 1.
Step 9: 2-Phospho-D-glycerate <=> Phosphoenolpyruvate. Reaction R00658 (eno), as in step 5 of reaction sequence 1.
Step 10: Phosphoenolpyruvate => Pyruvate. Reaction R00200 (pyk), as in step 6 of reaction sequence 1.

[Reaction sequence 4 (genes listed for only part of it)]
Step 1: CO2 + D-Ribulose 1,5-bisphosphate => 3-Phospho-D-glycerate. Reaction R00024. No gene is listed for this step.
Step 2: 3-Phospho-D-glycerate <=> 3-Phospho-D-glyceroyl phosphate. Reaction R01512 (NMG68_01470), as in step 3 of reaction sequence 1.
Step 3: 3-Phospho-D-glyceroyl phosphate <=> D-Glyceraldehyde 3-phosphate. Reaction R01061 (gap), as in step 2 of reaction sequence 1.
Step 4: D-Glyceraldehyde 3-phosphate <=> Glycerone phosphate. Reaction R01015 (tpiA), as in step 1 of reaction sequence 1.
Step 5: D-Glyceraldehyde 3-phosphate + Glycerone phosphate <=> D-Fructose 1,6-bisphosphate. Reaction R01068 (fba), as in step 4 of reaction sequence 3.
Step 6: D-Fructose 1,6-bisphosphate => D-Fructose 6-phosphate. Reaction R00762. No gene is listed for this step.
Step 7: D-Fructose 6-phosphate + D-Glyceraldehyde 3-phosphate <=> D-Erythrose 4-phosphate + D-Xylulose 5-phosphate (R01067, EC 2.2.1.1). Catalysed by transketolase: NMG68_00170.
Step 8: D-Erythrose 4-phosphate + Glycerone phosphate => Sedoheptulose 1,7-bisphosphate. Sedoheptulose 1,7-bisphosphate <=> Glycerone phosphate + D-Erythrose 4-phosphate (R01829, EC 4.1.2.13). Catalysed by fructose-bisphosphate aldolase, class II: fba.
Step 9: From the product of step 7: D-Erythrose 4-phosphate + D-Fructose 6-phosphate <=> Sedoheptulose 7-phosphate + D-Glyceraldehyde 3-phosphate. Reaction R08575. No gene is listed for this step.
Step 10: From the product of step 8: Sedoheptulose 1,7-bisphosphate => Sedoheptulose 7-phosphate. Reaction R01845. No gene is listed for this step.
Step 11: Sedoheptulose 7-phosphate + D-Glyceraldehyde 3-phosphate <=> D-Ribose 5-phosphate + D-Xylulose 5-phosphate (R01641, EC 2.2.1.1). Catalysed by transketolase: NMG68_00170.
Step 12: D-Ribose 5-phosphate <=> D-Ribulose 5-phosphate (R01056, EC 5.3.1.6). Catalysed by ribose 5-phosphate isomerase B: NMG68_03385.
Step 13: From the product of step 11: D-Xylulose 5-phosphate <=> D-Ribulose 5-phosphate. D-Ribulose 5-phosphate <=> D-Xylulose 5-phosphate (R01529, EC 5.1.3.1). Catalysed by ribulose-phosphate 3-epimerase: NMG68_03195.
Step 14: D-Ribulose 5-phosphate => D-Ribulose 1,5-bisphosphate. Reaction R01523. No gene is listed for this step.

[Further reactions]
* Glycine => L-Serine. 5,10-Methylenetetrahydrofolate + Glycine + H2O <=> Tetrahydrofolate + L-Serine (R00945, EC 2.1.2.1). Catalysed by glycine hydroxymethyltransferase: NMG68_01365.
* Glycine => Ammonia. Glycine + Tetrahydrofolate + NAD+ <=> 5,10-Methylenetetrahydrofolate + Ammonia + CO2 + NADH + H+ (R01221, EC 1.4.1.27). Catalysed by dihydrolipoyl dehydrogenase: lpdA (NMG68_02435).
* 10-Formyltetrahydrofolate => 5,10-Methenyltetrahydrofolate. 5,10-Methenyltetrahydrofolate + H2O <=> 10-Formyltetrahydrofolate + H+ (R01655, EC 3.5.4.9). Catalysed by methylenetetrahydrofolate dehydrogenase (NADP+) / methenyltetrahydrofolate cyclohydrolase: NMG68_03775.
* 5,10-Methenyltetrahydrofolate => 5,10-Methylenetetrahydrofolate. 5,10-Methylenetetrahydrofolate + NADP+ <=> 5,10-Methenyltetrahydrofolate + NADPH (R01220, EC 1.5.1.5). Catalysed by methylenetetrahydrofolate dehydrogenase (NADP+) / methenyltetrahydrofolate cyclohydrolase: NMG68_03775.
* Dihydrolipoylprotein => Lipoylprotein. Dihydrolipoylprotein + NAD+ <=> Lipoylprotein + NADH + H+ (R03815, EC 1.8.1.4). Catalysed by dihydrolipoyl dehydrogenase: lpdA.
* D-Ribose 5-phosphate <=> 5-Phospho-alpha-D-ribose 1-diphosphate. ATP + D-Ribose 5-phosphate <=> AMP + 5-Phospho-alpha-D-ribose 1-diphosphate (R01049, EC 2.7.6.1). Catalysed by ribose-phosphate pyrophosphokinase: NMG68_02960.
* Pyruvate => Acetyl-CoA. Pyruvate + CoA + NAD+ <=> Acetyl-CoA + CO2 + NADH + H+ (R00209, EC 1.2.1.104). Catalysed by pyruvate dehydrogenase E1 component subunit alpha: pdhA (NMG68_02450); pyruvate dehydrogenase E1 component subunit beta: NMG68_02445; dihydrolipoyl dehydrogenase: lpdA; pyruvate dehydrogenase E2 component (dihydrolipoyllysine-residue acetyltransferase): NMG68_02440.
* D-Glyceraldehyde 3-phosphate => 3-Phospho-D-glycerate. D-Glyceraldehyde 3-phosphate + NADP+ + H2O <=> 3-Phospho-D-glycerate + NADPH + H+ (R01058, EC 1.2.1.9). Catalysed by glyceraldehyde-3-phosphate dehydrogenase (NADP+): NMG68_00630.
* 2-Oxoglutarate => Succinyl-CoA. 2-Oxoglutarate + CoA + NAD+ <=> Succinyl-CoA + CO2 + NADH + H+ (R08549, EC 1.2.1.105). Catalysed by dihydrolipoyl dehydrogenase: lpdA.
* alpha-D-Glucose 6-phosphate <=> beta-D-Fructose 6-phosphate (R02740, EC 5.3.1.9). Catalysed by glucose-6-phosphate isomerase: NMG68_03200.

The pathway described above: Carbon metabolism - Mycoplasma bradburyae
KEGG pathway mbra01200
Class: Pathway map

[Modules complete in this genome]
* Glycolysis, core module involving three-carbon compounds (M00002)
* PRPP biosynthesis, ribose-5P => PRPP (M00005)
* Phosphate acetyltransferase-acetate kinase pathway, acetyl-CoA => acetate (M00579)
* Pyruvate oxidation, pyruvate => acetyl-CoA (M00307)
